A KEGG organism pathway
Organism: Sinorhizobium prairiense (Prokaryotes > Bacteria > Alphaproteobacteria > Sinorhizobium)
The steps and any description are KEGG's general ones. This genome's genes are matched to them by orthology.
Only part of this genome's gene assignments is listed here.

Reactions
  Acetyl-[acyl-carrier protein] + Malonyl-[acyl-carrier protein] => Acetoacetyl-[acp]. Acetyl-[acyl-carrier protein] + Malonyl-[acyl-carrier protein] <=> Acetoacetyl-[acp] + CO2 + Acyl-carrier protein (R04355, EC 2.3.1.41). Catalysed by 3-oxoacyl-[acyl-carrier-protein] synthase I: fabB (N0Q91_16725).
  (3R)-3-Hydroxybutanoyl-[acyl-carrier protein] => But-2-enoyl-[acyl-carrier protein]. (3R)-3-Hydroxybutanoyl-[acyl-carrier protein] <=> But-2-enoyl-[acyl-carrier protein] + H2O (R04428, EC 4.2.1.59). Catalysed by 3-hydroxyacyl-[acyl-carrier protein] dehydratase / trans-2-decenoyl-[acyl-carrier protein] isomerase: fabA (N0Q91_16720).
  But-2-enoyl-[acyl-carrier protein] => Butyryl-[acp]. Butyryl-[acp] + NAD+ <=> But-2-enoyl-[acyl-carrier protein] + NADH + H+ (R04429, EC 1.3.1.9). Catalysed by enoyl-[acyl-carrier protein] reductase I: fabI (N0Q91_13425), fabI (N0Q91_16730).
  But-2-enoyl-[acyl-carrier protein] => Butyryl-[acp]. Butyryl-[acp] + NADP+ <=> But-2-enoyl-[acyl-carrier protein] + NADPH + H+ (R04430, EC 1.3.1.10). Catalysed by enoyl-[acyl-carrier protein] reductase I: fabI.
  Butyryl-[acp] + Malonyl-[acyl-carrier protein] => 3-Oxohexanoyl-[acp]. Butyryl-[acp] + Malonyl-[acyl-carrier protein] <=> 3-Oxohexanoyl-[acp] + CO2 + Acyl-carrier protein (R04952, EC 2.3.1.41). Catalysed by 3-oxoacyl-[acyl-carrier-protein] synthase I: fabB.
  (3R)-3-Hydroxyhexanoyl-[acyl-carrier protein] => trans-Hex-2-enoyl-[acp]. (3R)-3-Hydroxyhexanoyl-[acyl-carrier protein] <=> trans-Hex-2-enoyl-[acp] + H2O (R04954, EC 4.2.1.59). Catalysed by 3-hydroxyacyl-[acyl-carrier protein] dehydratase / trans-2-decenoyl-[acyl-carrier protein] isomerase: fabA.
  trans-Hex-2-enoyl-[acp] => Hexanoyl-[acp]. Hexanoyl-[acp] + NAD+ <=> trans-Hex-2-enoyl-[acp] + NADH + H+ (R04955, EC 1.3.1.9). Catalysed by enoyl-[acyl-carrier protein] reductase I: fabI.
  trans-Hex-2-enoyl-[acp] => Hexanoyl-[acp]. Hexanoyl-[acp] + NADP+ <=> trans-Hex-2-enoyl-[acp] + NADPH + H+ (R04956, EC 1.3.1.10). Catalysed by enoyl-[acyl-carrier protein] reductase I: fabI.
  Hexanoyl-[acp] + Malonyl-[acyl-carrier protein] => 3-Oxooctanoyl-[acp]. Hexanoyl-[acp] + Malonyl-[acyl-carrier protein] <=> 3-Oxooctanoyl-[acp] + CO2 + Acyl-carrier protein (R04957, EC 2.3.1.41). Catalysed by 3-oxoacyl-[acyl-carrier-protein] synthase I: fabB.
  (3R)-3-Hydroxyoctanoyl-[acyl-carrier protein] => trans-Oct-2-enoyl-[acp]. (3R)-3-Hydroxyoctanoyl-[acyl-carrier protein] <=> trans-Oct-2-enoyl-[acp] + H2O (R04537, EC 4.2.1.59). Catalysed by 3-hydroxyacyl-[acyl-carrier protein] dehydratase / trans-2-decenoyl-[acyl-carrier protein] isomerase: fabA.
  trans-Oct-2-enoyl-[acp] => Octanoyl-[acp]. Octanoyl-[acp] + NAD+ <=> trans-Oct-2-enoyl-[acp] + NADH + H+ (R04958, EC 1.3.1.9). Catalysed by enoyl-[acyl-carrier protein] reductase I: fabI.
  trans-Oct-2-enoyl-[acp] => Octanoyl-[acp]. Octanoyl-[acp] + NADP+ <=> trans-Oct-2-enoyl-[acp] + NADPH + H+ (R04959, EC 1.3.1.10). Catalysed by enoyl-[acyl-carrier protein] reductase I: fabI.
  Octanoyl-[acp] + Malonyl-[acyl-carrier protein] => 3-Oxodecanoyl-[acp]. Octanoyl-[acp] + Malonyl-[acyl-carrier protein] <=> 3-Oxodecanoyl-[acp] + CO2 + Acyl-carrier protein (R04960, EC 2.3.1.41). Catalysed by 3-oxoacyl-[acyl-carrier-protein] synthase I: fabB.
  (3R)-3-Hydroxydecanoyl-[acyl-carrier protein] => trans-Dec-2-enoyl-[acp]. (3R)-3-Hydroxydecanoyl-[acyl-carrier protein] <=> trans-Dec-2-enoyl-[acp] + H2O (R04535, EC 4.2.1.59). Catalysed by 3-hydroxyacyl-[acyl-carrier protein] dehydratase / trans-2-decenoyl-[acyl-carrier protein] isomerase: fabA.
  trans-Dec-2-enoyl-[acp] => Decanoyl-[acp]. Decanoyl-[acp] + NAD+ <=> trans-Dec-2-enoyl-[acp] + NADH + H+ (R04961, EC 1.3.1.9). Catalysed by enoyl-[acyl-carrier protein] reductase I: fabI.
  trans-Dec-2-enoyl-[acp] => Decanoyl-[acp]. Decanoyl-[acp] + NADP+ <=> trans-Dec-2-enoyl-[acp] + NADPH + H+ (R04962, EC 1.3.1.10). Catalysed by enoyl-[acyl-carrier protein] reductase I: fabI.
  Decanoyl-[acp] + Malonyl-[acyl-carrier protein] => 3-Oxododecanoyl-[acp]. Decanoyl-[acp] + Malonyl-[acyl-carrier protein] <=> 3-Oxododecanoyl-[acp] + CO2 + Acyl-carrier protein (R04963, EC 2.3.1.41). Catalysed by 3-oxoacyl-[acyl-carrier-protein] synthase I: fabB.
  (3R)-3-Hydroxydodecanoyl-[acyl-carrier protein] => trans-Dodec-2-enoyl-[acp]. (3R)-3-Hydroxydodecanoyl-[acyl-carrier protein] <=> trans-Dodec-2-enoyl-[acp] + H2O (R04965, EC 4.2.1.59). Catalysed by 3-hydroxyacyl-[acyl-carrier protein] dehydratase / trans-2-decenoyl-[acyl-carrier protein] isomerase: fabA.
  trans-Dodec-2-enoyl-[acp] => Dodecanoyl-[acyl-carrier protein]. Dodecanoyl-[acyl-carrier protein] + NAD+ <=> trans-Dodec-2-enoyl-[acp] + NADH + H+ (R04724, EC 1.3.1.9). Catalysed by enoyl-[acyl-carrier protein] reductase I: fabI.
  trans-Dodec-2-enoyl-[acp] => Dodecanoyl-[acyl-carrier protein]. Dodecanoyl-[acyl-carrier protein] + NADP+ <=> trans-Dodec-2-enoyl-[acp] + NADPH + H+ (R04725, EC 1.3.1.10). Catalysed by enoyl-[acyl-carrier protein] reductase I: fabI.
  Dodecanoyl-[acyl-carrier protein] + Malonyl-[acyl-carrier protein] => 3-Oxotetradecanoyl-[acp]. Dodecanoyl-[acyl-carrier protein] + Malonyl-[acyl-carrier protein] <=> 3-Oxotetradecanoyl-[acp] + CO2 + Acyl-carrier protein (R04726, EC 2.3.1.41). Catalysed by 3-oxoacyl-[acyl-carrier-protein] synthase I: fabB.
  (3R)-3-Hydroxytetradecanoyl-[acyl-carrier protein] => trans-Tetradec-2-enoyl-[acp]. (3R)-3-Hydroxytetradecanoyl-[acyl-carrier protein] <=> trans-Tetradec-2-enoyl-[acp] + H2O (R04568, EC 4.2.1.59). Catalysed by 3-hydroxyacyl-[acyl-carrier protein] dehydratase / trans-2-decenoyl-[acyl-carrier protein] isomerase: fabA.
  trans-Tetradec-2-enoyl-[acp] => Tetradecanoyl-[acp]. Tetradecanoyl-[acp] + NAD+ <=> trans-Tetradec-2-enoyl-[acp] + NADH + H+ (R04966, EC 1.3.1.9). Catalysed by enoyl-[acyl-carrier protein] reductase I: fabI.
  trans-Tetradec-2-enoyl-[acp] => Tetradecanoyl-[acp]. Tetradecanoyl-[acp] + NADP+ <=> trans-Tetradec-2-enoyl-[acp] + NADPH + H+ (R04967, EC 1.3.1.10). Catalysed by enoyl-[acyl-carrier protein] reductase I: fabI.
  Tetradecanoyl-[acp] + Malonyl-[acyl-carrier protein] => 3-Oxohexadecanoyl-[acp]. Tetradecanoyl-[acp] + Malonyl-[acyl-carrier protein] <=> 3-Oxohexadecanoyl-[acp] + CO2 + Acyl-carrier protein (R04968, EC 2.3.1.41). Catalysed by 3-oxoacyl-[acyl-carrier-protein] synthase I: fabB.
  (3R)-3-Hydroxypalmitoyl-[acyl-carrier protein] => trans-Hexadec-2-enoyl-[acp]. (3R)-3-Hydroxypalmitoyl-[acyl-carrier protein] <=> trans-Hexadec-2-enoyl-[acp] + H2O (R04544, EC 4.2.1.59). Catalysed by 3-hydroxyacyl-[acyl-carrier protein] dehydratase / trans-2-decenoyl-[acyl-carrier protein] isomerase: fabA.
  trans-Hexadec-2-enoyl-[acp] => Hexadecanoyl-[acp]. Hexadecanoyl-[acp] + NAD+ <=> trans-Hexadec-2-enoyl-[acp] + NADH + H+ (R04969, EC 1.3.1.9). Catalysed by enoyl-[acyl-carrier protein] reductase I: fabI.
  trans-Hexadec-2-enoyl-[acp] => Hexadecanoyl-[acp]. Hexadecanoyl-[acp] + NADP+ <=> trans-Hexadec-2-enoyl-[acp] + NADPH + H+ (R04970, EC 1.3.1.10). Catalysed by enoyl-[acyl-carrier protein] reductase I: fabI.
  trans-Hexadec-2-enoyl-CoA <=> (S)-3-Hydroxyhexadecanoyl-CoA. (S)-3-Hydroxyhexadecanoyl-CoA <=> trans-Hexadec-2-enoyl-CoA + H2O (R04738, EC 4.2.1.17). Catalysed by enoyl-CoA hydratase: N0Q91_16100.
  trans-Tetradec-2-enoyl-CoA <=> (S)-3-Hydroxytetradecanoyl-CoA. (S)-3-Hydroxytetradecanoyl-CoA <=> trans-Tetradec-2-enoyl-CoA + H2O (R04740, EC 4.2.1.17). Catalysed by enoyl-CoA hydratase: N0Q91_16100.
  2-trans-Dodecenoyl-CoA <=> (S)-3-Hydroxydodecanoyl-CoA. (S)-3-Hydroxydodecanoyl-CoA <=> 2-trans-Dodecenoyl-CoA + H2O (R04170, EC 4.2.1.17). Catalysed by enoyl-CoA hydratase: N0Q91_16100.
  trans-Dec-2-enoyl-CoA <=> (S)-Hydroxydecanoyl-CoA. (S)-Hydroxydecanoyl-CoA <=> trans-Dec-2-enoyl-CoA + H2O (R04744, EC 4.2.1.17). Catalysed by enoyl-CoA hydratase: N0Q91_16100.
  trans-Oct-2-enoyl-CoA <=> (S)-3-Hydroxyoctanoyl-CoA. (S)-3-Hydroxyoctanoyl-CoA <=> trans-Oct-2-enoyl-CoA + H2O (R04746, EC 4.2.1.17). Catalysed by enoyl-CoA hydratase: N0Q91_16100.
  trans-Hex-2-enoyl-CoA <=> (S)-Hydroxyhexanoyl-CoA. (S)-Hydroxyhexanoyl-CoA <=> trans-Hex-2-enoyl-CoA + H2O (R04749, EC 4.2.1.17). Catalysed by enoyl-CoA hydratase: N0Q91_16100.
  Crotonoyl-CoA <=> (S)-3-Hydroxybutanoyl-CoA. (S)-3-Hydroxybutanoyl-CoA <=> Crotonoyl-CoA + H2O (R03026, EC 4.2.1.17). Catalysed by enoyl-CoA hydratase: N0Q91_16100.
  Acetyl-CoA => Malonyl-CoA. ATP + Acetyl-CoA + HCO3- <=> ADP + Orthophosphate + Malonyl-CoA (R00742, EC 6.4.1.2). Catalysed by acetyl-CoA carboxylase carboxyl transferase subunit beta: accD (N0Q91_17770); acetyl-CoA carboxylase biotin carboxyl carrier protein: accB (N0Q91_11170).
  Hexadecanoyl-[acp] => 3-Oxostearoyl-[acp]. Hexadecanoyl-[acp] + Malonyl-[acyl-carrier protein] <=> 3-Oxostearoyl-[acp] + Acyl-carrier protein + CO2 (R07762, EC 2.3.1.41). Catalysed by 3-oxoacyl-[acyl-carrier-protein] synthase I: fabB.
  (2E)-Octadecenoyl-[acp] => Octadecanoyl-[acyl-carrier protein]. (2E)-Octadecenoyl-[acp] + NADH + H+ <=> Octadecanoyl-[acyl-carrier protein] + NAD+ (R07765, EC 1.3.1.9). Catalysed by enoyl-[acyl-carrier protein] reductase I: fabI.

This pathway is Fatty acid metabolism - Sinorhizobium prairiense.
KEGG pathway spre01212
Class: Pathway map
